Metabolic pathways - Aureimonas sp. AU20 (part 7 of 8)
KEGG pathway aua01100
Organism: Aureimonas sp. AU20 (Prokaryotes > Bacteria > Alphaproteobacteria > Aureimonas)
Derived from the reference map by orthology, which does not show that the pathway is active here.

Further reactions:
3D-3,5/4-Trihydroxycyclohexane-1,2-dione <=> 5-Deoxy-D-glucuronate. 3D-3,5/4-Trihydroxycyclohexane-1,2-dione + H2O <=> 5-Deoxy-D-glucuronate (R08603, EC 3.7.1.22). Catalysed by 3D-(3,5/4)-trihydroxycyclohexane-1,2-dione acylhydrolase (decyclizing): M673_18860.
5-Deoxy-D-glucuronate <=> 2-Deoxy-5-keto-D-gluconic acid (R08503, EC 5.3.1.30). Catalysed by 5-deoxy-glucuronate isomerase: M673_18915.
Menaquinone <=> Menaquinol. Menaquinone + H+ + NADH <=> Menaquinol + NAD+ (R02964, EC 1.6.5.2). Catalysed by NAD(P)H dehydrogenase (quinone): M673_04260, M673_23350; NAD(P)H dehydrogenase (quinone): M673_12070; NAD(P)H dehydrogenase (quinone): M673_07080.
2-Polyprenyl-6-methoxyphenol <=> 2-Polyprenyl-6-methoxy-1,4-benzoquinone. 2-Polyprenyl-6-methoxyphenol + Oxygen <=> 2-Polyprenyl-6-methoxy-1,4-benzoquinone + H2O (R08773, EC 1.14.13.-). Catalysed by 2-octaprenyl-6-methoxyphenol hydroxylase: M673_03170, M673_10975.
2-Polyprenyl-6-methoxy-1,4-benzoquinone <=> 2-Polyprenyl-3-methyl-6-methoxy-1,4-benzoquinone. 2-Polyprenyl-6-methoxy-1,4-benzoquinone + S-Adenosyl-L-methionine <=> 2-Polyprenyl-3-methyl-6-methoxy-1,4-benzoquinone + S-Adenosyl-L-homocysteine (R08774). Catalysed by demethylmenaquinone methyltransferase / 2-methoxy-6-polyprenyl-1,4-benzoquinol methylase: M673_00460.
Links Ubiquinol and Ubiquinone. 2 Ubiquinol + Oxygen + 4 H+ <=> 2 Ubiquinone + 2 H2O + 4 H+ (R11325, EC 7.1.1.7). Catalysed by cytochrome bd ubiquinol oxidase subunit I: M673_18820; cytochrome bd ubiquinol oxidase subunit II: M673_18825.
Links Ubiquinol and Ubiquinone. 2 Ubiquinol + Oxygen + 8 H+ <=> 2 Ubiquinone + 2 H2O + 8 H+ (R11335, EC 7.1.1.3). Catalysed by cytochrome o ubiquinol oxidase subunit II: M673_08840; cytochrome o ubiquinol oxidase subunit I: M673_08845.
meso-2,6-Diaminoheptanedioate <=> UDP-N-acetylmuramoyl-L-alanyl-gamma-D-glutamyl-meso-2,6-diaminopimelate. ATP + UDP-N-acetylmuramoyl-L-alanyl-D-glutamate + meso-2,6-Diaminoheptanedioate <=> ADP + Orthophosphate + UDP-N-acetylmuramoyl-L-alanyl-gamma-D-glutamyl-meso-2,6-diaminopimelate (R02788, EC 6.3.2.13). Catalysed by UDP-N-acetylmuramoyl-L-alanyl-D-glutamate--2,6-diaminopimelate ligase: M673_15330.
UDP-N-acetylmuramoyl-L-alanyl-gamma-D-glutamyl-meso-2,6-diaminopimelate <=> UDP-N-acetylmuramoyl-L-alanyl-D-glutamyl-6-carboxy-L-lysyl-D-alanyl-D-alanine. ATP + UDP-N-acetylmuramoyl-L-alanyl-gamma-D-glutamyl-meso-2,6-diaminopimelate + D-Alanyl-D-alanine <=> ADP + Orthophosphate + UDP-N-acetylmuramoyl-L-alanyl-D-glutamyl-6-carboxy-L-lysyl-D-alanyl-D-alanine (R04617, EC 6.3.2.10). Catalysed by UDP-N-acetylmuramoyl-tripeptide--D-alanyl-D-alanine ligase: M673_15325.
UDP-N-acetylmuramoyl-L-alanyl-D-glutamyl-6-carboxy-L-lysyl-D-alanyl-D-alanine <=> Undecaprenyl-diphospho-N-acetylmuramoyl-L-alanyl-D-glutamyl-meso-2,6-diaminopimeloyl-D-alanyl-D-alanine. UDP-N-acetylmuramoyl-L-alanyl-D-glutamyl-6-carboxy-L-lysyl-D-alanyl-D-alanine + di-trans,poly-cis-Undecaprenyl phosphate <=> UMP + Undecaprenyl-diphospho-N-acetylmuramoyl-L-alanyl-D-glutamyl-meso-2,6-diaminopimeloyl-D-alanyl-D-alanine (R05630, EC 2.7.8.13). Catalysed by phospho-N-acetylmuramoyl-pentapeptide-transferase: M673_15320.
Undecaprenyl-diphospho-N-acetylmuramoyl-L-alanyl-D-glutamyl-meso-2,6-diaminopimeloyl-D-alanyl-D-alanine <=> Undecaprenyl-diphospho-N-acetylmuramoyl-(N-acetylglucosamine)-L-alanyl-D-glutamyl-meso-2,6-diaminopimeloyl-D-alanyl-D-alanine. Undecaprenyl-diphospho-N-acetylmuramoyl-L-alanyl-D-glutamyl-meso-2,6-diaminopimeloyl-D-alanyl-D-alanine + UDP-N-acetyl-alpha-D-glucosamine <=> Undecaprenyl-diphospho-N-acetylmuramoyl-(N-acetylglucosamine)-L-alanyl-D-glutamyl-meso-2,6-diaminopimeloyl-D-alanyl-D-alanine + UDP (R05032, EC 2.4.1.227). Catalysed by UDP-N-acetylglucosamine--N-acetylmuramyl-(pentapeptide) pyrophosphoryl-undecaprenol N-acetylglucosamine transferase: M673_15305, glycosyl transferase (M673_16930).
UDP-glucose <=> D-Glucose 1-phosphate. UDP-glucose + H2O <=> UMP + D-Glucose 1-phosphate (R00287, EC 3.6.1.9). Catalysed by nucleoside triphosphate diphosphatase: M673_11345.
Sucrose <=> D-Fructose. Sucrose + Amylose <=> D-Fructose + Amylose (R01823, EC 2.4.1.4). Catalysed by amylosucrase: M673_00350.
UDP-glucose <=> alpha,alpha'-Trehalose 6-phosphate. UDP-glucose + alpha-D-Glucose 6-phosphate <=> UDP + alpha,alpha'-Trehalose 6-phosphate (R02737, EC 2.4.1.15). Catalysed by trehalose 6-phosphate synthase: M673_07300.
alpha,alpha'-Trehalose 6-phosphate <=> alpha,alpha-Trehalose. alpha,alpha'-Trehalose 6-phosphate + H2O <=> alpha,alpha-Trehalose + Orthophosphate (R02778, EC 3.1.3.12). Catalysed by trehalose 6-phosphate phosphatase: M673_07295.
UDP-glucose <=> Cellulose. UDP-glucose + Cellulose <=> UDP + Cellulose (R02889, EC 2.4.1.12). Catalysed by cellulose synthase (UDP-forming): M673_10160.
Cellobiose <=> D-Glucose. Cellobiose + H2O <=> 2 D-Glucose (R00306, EC 3.2.1.21). Catalysed by beta-glucosidase: M673_13815.
Cellodextrin <=> Cellobiose. Cellodextrin + (n-2) H2O <=> (n-2) D-Glucose + Cellobiose (R02887, EC 3.2.1.21). Catalysed by beta-glucosidase: M673_13815.
beta-D-Glucoside <=> D-Glucose. beta-D-Glucoside + H2O <=> D-Glucose + ROH (R03527, EC 3.2.1.21). Catalysed by beta-glucosidase: M673_13815.
D-Glucuronolactone <=> D-Glucarate. D-Glucuronolactone + NAD+ + 2 H2O <=> D-Glucarate + NADH + H+ (R02957, EC 1.2.1.3). Catalysed by aldehyde dehydrogenase (NAD+): M673_04135, M673_06745, M673_08015.
3-Dehydro-L-gulonate <=> 3-Dehydro-L-gulonate 6-phosphate. 3-Dehydro-L-gulonate + ATP <=> 3-Dehydro-L-gulonate 6-phosphate + ADP (R07127, EC 2.7.1.53). Catalysed by L-xylulokinase: M673_13410.
L-Xylulose <=> L-Xylulose 5-phosphate. ATP + L-Xylulose <=> ADP + L-Xylulose 5-phosphate (R01901, EC 2.7.1.53). Catalysed by L-xylulokinase: M673_13410.
O-Succinyl-L-homoserine <=> L-Homocysteine. O-Succinyl-L-homoserine + Hydrogen sulfide <=> L-Homocysteine + Succinate (R01288, EC 2.5.1.-). Catalysed by O-succinylhomoserine sulfhydrylase: M673_15905.
Indole-3-acetaldehyde <=> Indole-3-acetate. Indole-3-acetaldehyde + NAD+ + H2O <=> Indole-3-acetate + NADH + H+ (R02678, EC 1.2.1.3). Catalysed by aldehyde dehydrogenase (NAD+): M673_04135, M673_06745, M673_08015.
(Indol-3-yl)acetamide <=> Indole-3-acetate. (Indol-3-yl)acetamide + H2O <=> Indole-3-acetate + Ammonia (R03096, EC 3.5.1.4). Catalysed by amidase: M673_18540.
3-Oxoadipyl-CoA <=> 3-Oxoadipate. Succinyl-CoA + 3-Oxoadipate <=> Succinate + 3-Oxoadipyl-CoA (R02990, EC 2.8.3.6). Catalysed by 3-oxoadipate CoA-transferase, alpha subunit: M673_20515; 3-oxoadipate CoA-transferase, beta subunit: M673_20510.
3-Oxoadipate <=> 2-Maleylacetate. 3-Oxoadipate + NAD+ <=> 2-Maleylacetate + NADH + H+ (R02988, EC 1.3.1.32). Catalysed by maleylacetate reductase: M673_20525.
3-Oxoadipate <=> 2-Maleylacetate. 3-Oxoadipate + NADP+ <=> 2-Maleylacetate + NADPH + H+ (R02989, EC 1.3.1.32). Catalysed by maleylacetate reductase: M673_20525.
L-Formylkynurenine <=> Formylanthranilate. L-Formylkynurenine + H2O <=> Formylanthranilate + L-Alanine (R03936, EC 3.7.1.3). Catalysed by kynureninase: M673_05290.
Formylanthranilate <=> Anthranilate. Formylanthranilate + H2O <=> Formate + Anthranilate (R00988, EC 3.5.1.9). Catalysed by arylformamidase: M673_05280.
Anthranilate <=> L-Kynurenine. L-Kynurenine + H2O <=> Anthranilate + L-Alanine (R00987, EC 3.7.1.3). Catalysed by kynureninase: M673_05290.
3-Hydroxyanthranilate <=> Cinnavalininate. 2 3-Hydroxyanthranilate + 4 Oxygen <=> Cinnavalininate + 2 Superoxide + 2 Hydrogen peroxide + 2 H+ (R02670, EC 1.11.1.6). Catalysed by catalase: M673_07630, M673_20860.
Nicotinate D-ribonucleotide <=> Nicotinate. Nicotinate D-ribonucleotide + Diphosphate + ADP + Orthophosphate <=> Nicotinate + 5-Phospho-alpha-D-ribose 1-diphosphate + ATP + H2O + H+ (R01724, EC 6.3.4.21). Catalysed by nicotinate phosphoribosyltransferase: M673_05270.
Nicotinate <=> Nicotinamide. Nicotinamide + H2O <=> Nicotinate + Ammonia (R01268, EC 3.5.1.19). Catalysed by nicotinamidase/pyrazinamidase: M673_13850.
Nicotinate D-ribonucleotide <=> Deamino-NAD+. Deamino-NAD+ + H2O <=> AMP + Nicotinate D-ribonucleotide (R03004, EC 3.6.1.22, 3.6.1.9). Catalysed by NAD+ diphosphatase: M673_04580; nucleoside triphosphate diphosphatase: M673_11345.
Nicotinate D-ribonucleotide <=> Nicotinate D-ribonucleoside. Nicotinate D-ribonucleotide + H2O <=> Nicotinate D-ribonucleoside + Orthophosphate (R03346, EC 3.1.3.5). Catalysed by 5'/3'-nucleotidase: M673_11920; 5'-nucleotidase / UDP-sugar diphosphatase: M673_05165.
Nicotinate D-ribonucleoside <=> Nicotinate. Nicotinate D-ribonucleoside + Orthophosphate <=> Nicotinate + alpha-D-Ribose 1-phosphate + H+ (R02295, EC 2.4.2.1). Catalysed by purine-nucleoside phosphorylase: M673_04400.
NAD+ <=> NADP+. ATP + NAD+ <=> ADP + NADP+ (R00104, EC 2.7.1.23). Catalysed by NAD+ kinase: M673_10900.
NAD+ <=> NADP+. NADPH + NAD+ <=> NADP+ + NADH (R00112, EC 1.6.1.1). Catalysed by NAD(P) transhydrogenase: M673_02875.
NAD+ <=> NADP+. NADPH + NAD+ + H+ <=> NADP+ + NADH + H+ (R13176, EC 7.1.1.1). Catalysed by proton-translocating NAD(P)+ transhydrogenase subunit alpha: M673_10045; proton-translocating NAD(P)+ transhydrogenase subunit beta: pntB (M673_10050).
dGDP <=> dGTP. dGTP + Pyruvate <=> dGDP + Phosphoenolpyruvate (R01858, EC 2.7.1.40). Catalysed by pyruvate kinase: M673_16080.
dGDP <=> dGMP. ATP + dGMP <=> ADP + dGDP (R02090, EC 2.7.4.8). Catalysed by guanylate kinase: M673_13040.
dCDP <=> dCMP. ATP + dCMP <=> ADP + dCDP (R01665, EC 2.7.4.25). Catalysed by CMP/dCMP kinase: M673_01785.
L-Alanine <=> D-Alanine (R00401, EC 5.1.1.1). Catalysed by alanine racemase: M673_00070, M673_13105.
2,3-Dihydroxytoluene <=> 2-Hydroxy-6-keto-2,4-heptadienoate. 2,3-Dihydroxytoluene + Oxygen <=> 2-Hydroxy-6-keto-2,4-heptadienoate (R04089, EC 1.13.11.2). Catalysed by catechol 2,3-dioxygenase: M673_06760.
Formate <=> CO2. Formate + NAD+ <=> H+ + CO2 + NADH (R00519, EC 1.17.1.9). Catalysed by formate dehydrogenase major subunit: M673_22635; formate dehydrogenase iron-sulfur subunit: M673_22630; formate dehydrogenase subunit delta: M673_22640; formate dehydrogenase subunit gamma: M673_22625.
4-Guanidinobutanamide <=> 4-Guanidinobutanoate. 4-Guanidinobutanamide + H2O <=> 4-Guanidinobutanoate + Ammonia (R03180, EC 3.5.1.4). Catalysed by amidase: M673_18540.
D-Arginine <=> 5-Guanidino-2-oxopentanoate. D-Arginine + 2-Oxo acid <=> 5-Guanidino-2-oxopentanoate + D-Amino acid (R02924, EC 2.6.1.21). Catalysed by D-alanine transaminase: M673_13215.
Indole <=> L-Tryptophan. L-Serine + Indole <=> L-Tryptophan + H2O (R00674, EC 4.2.1.20). Catalysed by tryptophan synthase alpha chain: M673_00140; tryptophan synthase beta chain: M673_00155.
Pyridoxal phosphate <=> Pyridoxamine phosphate. Pyridoxamine phosphate + H2O + Oxygen <=> Pyridoxal phosphate + Ammonia + Hydrogen peroxide (R00277, EC 1.4.3.5). Catalysed by pyridoxamine 5'-phosphate oxidase: M673_09655, M673_10760.
Pyridoxamine phosphate <=> Pyridoxamine. ATP + Pyridoxamine <=> ADP + Pyridoxamine phosphate (R02493, EC 2.7.1.35). Catalysed by pyridoxine kinase: M673_02420.
D-Gluconic acid <=> D-Glucono-1,5-lactone. D-Glucono-1,5-lactone + H2O <=> D-Gluconic acid (R01519, EC 3.1.1.17). Catalysed by gluconolactonase: M673_08940, M673_17745, M673_20615.
D-Glucono-1,5-lactone <=> beta-D-Glucose. beta-D-Glucose + NAD+ <=> D-Glucono-1,5-lactone + NADH + H+ (R01520, EC 1.1.1.47). Catalysed by glucose 1-dehydrogenase: M673_15990.
D-Glucono-1,5-lactone <=> beta-D-Glucose. beta-D-Glucose + NADP+ <=> D-Glucono-1,5-lactone + NADPH + H+ (R01521, EC 1.1.1.47). Catalysed by glucose 1-dehydrogenase: M673_15990.
D-Glucono-1,5-lactone <=> D-Glucose. D-Glucose + Ubiquinone <=> D-Glucono-1,5-lactone + Ubiquinol (R06620, EC 1.1.5.2). Catalysed by quinoprotein glucose dehydrogenase: M673_05380.
D-Gluconic acid <=> 6-Phospho-D-gluconate. ATP + D-Gluconic acid <=> ADP + 6-Phospho-D-gluconate (R01737, EC 2.7.1.12). Catalysed by gluconokinase: M673_02155.
O-Phospho-L-serine <=> L-Cysteine. O-Phospho-L-serine + Hydrogen sulfide <=> L-Cysteine + Orthophosphate (R07274, EC 2.5.1.47). Catalysed by cysteine synthase: M673_00410, M673_12020.
Thiamine <=> 5-(2-Hydroxyethyl)-4-methylthiazole + 4-Amino-5-hydroxymethyl-2-methylpyrimidine. Thiamine + H2O <=> 4-Amino-5-hydroxymethyl-2-methylpyrimidine + 5-(2-Hydroxyethyl)-4-methylthiazole + H+ (R02133, EC 3.5.99.2). Catalysed by thiaminase (transcriptional activator TenA): M673_00715, M673_00720.
4-Amino-5-aminomethyl-2-methylpyrimidine <=> 4-Amino-5-hydroxymethyl-2-methylpyrimidine. 4-Amino-5-aminomethyl-2-methylpyrimidine + H2O <=> 4-Amino-5-hydroxymethyl-2-methylpyrimidine + Ammonia (R09993, EC 3.5.99.2). Catalysed by thiaminase (transcriptional activator TenA): M673_00715, M673_00720.
Tryptamine <=> Indole-3-acetaldehyde. Tryptamine + H2O + Oxygen <=> Indole-3-acetaldehyde + Ammonia + Hydrogen peroxide (R02173, EC 1.4.3.4). Catalysed by monoamine oxidase: M673_10910.
Thymine <=> Thymidine. Thymidine + Orthophosphate <=> Thymine + 2-Deoxy-D-ribose 1-phosphate (R01570, EC 2.4.2.4). Catalysed by thymidine phosphorylase: M673_04410.
dTTP <=> dTMP. dTTP + H2O <=> dTMP + Diphosphate (R11323, EC 3.6.1.9, 3.6.1.-). Catalysed by nucleoside triphosphate diphosphatase: M673_11345; nucleoside triphosphate pyrophosphatase: M673_02135, M673_02765.
Thymidine <=> dTMP. dTMP + H2O <=> Thymidine + Orthophosphate (R01569, EC 3.1.3.5, 3.1.3.89). Catalysed by 5'/3'-nucleotidase: M673_11920; 5'-nucleotidase: M673_13310; 5'-nucleotidase / UDP-sugar diphosphatase: M673_05165.
3-Hydroxypimeloyl-CoA <=> 3-Oxopimeloyl-CoA. 3-Hydroxypimeloyl-CoA + NAD+ <=> 3-Oxopimeloyl-CoA + NADH + H+ (R05305, EC 1.1.1.35). Catalysed by 3-hydroxyacyl-CoA dehydrogenase / enoyl-CoA hydratase / 3-hydroxybutyryl-CoA epimerase: M673_09575, M673_14395.
Biotin <=> Biotinyl-5'-AMP. ATP + Biotin <=> Diphosphate + Biotinyl-5'-AMP (R01074, EC 6.3.4.15). Catalysed by BirA family transcriptional regulator, biotin operon repressor / biotin---[acetyl-CoA-carboxylase] ligase: M673_11745.
Biotinyl-5'-AMP <=> Holo-[carboxylase]. Biotinyl-5'-AMP + Apo-[carboxylase] <=> AMP + Holo-[carboxylase] (R05145, EC 6.3.4.15). Catalysed by BirA family transcriptional regulator, biotin operon repressor / biotin---[acetyl-CoA-carboxylase] ligase: M673_11745.
(S)-Allantoin <=> (R)(-)-Allantoin (R03925, EC 5.1.99.3). Catalysed by allantoin racemase: M673_05795, M673_20100.
(S)-Ureidoglycine <=> (S)-Ureidoglycolate. (S)-Ureidoglycine + H2O <=> (S)-Ureidoglycolate + Ammonia (R05554, EC 3.5.3.26). Catalysed by (S)-ureidoglycine aminohydrolase: M673_07505.
(S)-Ureidoglycolate <=> Urea. (S)-Ureidoglycolate <=> Glyoxylate + Urea (R00776, EC 4.3.2.3). Catalysed by ureidoglycolate lyase: M673_05385.
Urea <=> HCO3-. Urea + 2 H2O <=> HCO3- + 2 Ammonia (R13420, EC 3.5.1.5). Catalysed by urease subunit alpha: ureC (M673_05340); urease subunit beta: ureB (M673_05325); urease subunit gamma: ureA (M673_05310).
HCO3- <=> CO2. HCO3- + H+ <=> CO2 + H2O (R10092, EC 4.2.1.1). Catalysed by carbonic anhydrase: M673_02430; carbonic anhydrase: M673_01910.
alpha-Maltose 1-phosphate <=> Amylose. alpha-Maltose 1-phosphate + Amylose(n) <=> Orthophosphate + Amylose(n+2) (R09994, EC 2.4.99.16). Catalysed by starch synthase (maltosyl-transferring): M673_05450.
Starch <=> Dextrin. Starch <=> Dextrin + Maltose (R02112, EC 3.2.1.1). Catalysed by maltose alpha-D-glucosyltransferase / alpha-amylase: M673_17030.
Maltodextrin <=> Maltose. Maltodextrin + H2O <=> Maltose (R11262, EC 3.2.1.1). Catalysed by maltose alpha-D-glucosyltransferase / alpha-amylase: M673_17030.
Maltose <=> alpha,alpha-Trehalose (R01557, EC 5.4.99.16). Catalysed by maltose alpha-D-glucosyltransferase / alpha-amylase: M673_17030.
Maltose <=> D-Glucose. Amylose + n D-Glucose <=> n Maltose (R05196, EC 2.4.1.25). Catalysed by 4-alpha-glucanotransferase: M673_05495.
Maltose <=> alpha-Maltose 1-phosphate. ATP + Maltose <=> ADP + alpha-Maltose 1-phosphate (R09945, EC 2.7.1.175). Catalysed by maltokinase: M673_05455.
Tetrahydrobiopterin <=> 7,8-Dihydrobiopterin. Tetrahydrobiopterin + NADP+ <=> 7,8-Dihydrobiopterin + NADPH + H+ (R11765, EC 1.5.1.3). Catalysed by dihydrofolate reductase: M673_14305.
Naringenin 7-O-beta-D-glucoside <=> Naringin. Naringin + H2O <=> Naringenin 7-O-beta-D-glucoside + beta-L-Rhamnose (R13064, EC 3.2.1.40). Catalysed by alpha-L-rhamnosidase: M673_22690.
Naringenin <=> Naringenin 7-O-beta-D-glucoside. Naringenin 7-O-beta-D-glucoside + H2O <=> Naringenin + beta-D-Glucose (R13081, EC 3.2.1.21). Catalysed by beta-glucosidase: M673_13815.
Tyramine <=> 4-Hydroxyphenylacetaldehyde. Tyramine + H2O + Oxygen <=> 4-Hydroxyphenylacetaldehyde + Ammonia + Hydrogen peroxide (R02382, EC 1.4.3.4). Catalysed by monoamine oxidase: M673_10910.
(S)-4-Hydroxymandelonitrile <=> Dhurrin. Dhurrin + H2O <=> (S)-4-Hydroxymandelonitrile + beta-D-Glucose (R10035, EC 3.2.1.21). Catalysed by beta-glucosidase: M673_13815.
Reduced FMN <=> FMN. Reduced FMN + NADP+ <=> FMN + NADPH + H+ (R05706, EC 1.5.1.38). Catalysed by FMN reductase: M673_19085.
Reduced FMN <=> Dimethylbenzimidazole. Reduced FMN + Oxygen <=> Dimethylbenzimidazole + D-Erythrose 4-phosphate + H2O (R09083, EC 1.13.11.79). Catalysed by 5,6-dimethylbenzimidazole synthase: M673_15105.
S-(Hydroxymethyl)glutathione <=> S-Formylglutathione. S-(Hydroxymethyl)glutathione + NAD+ <=> S-Formylglutathione + NADH + H+ (R06983, EC 1.1.1.284). Catalysed by S-(hydroxymethyl)glutathione dehydrogenase / alcohol dehydrogenase: M673_02655.
S-Formylglutathione <=> Formate. S-Formylglutathione + H2O <=> Formate + Glutathione (R00527, EC 3.1.2.12). Catalysed by S-formylglutathione hydrolase: M673_02665.
Molybdoenzyme molybdenum cofactor <=> Guanylyl molybdenum cofactor. Molybdoenzyme molybdenum cofactor + GTP <=> Guanylyl molybdenum cofactor + Diphosphate (R11581, EC 2.7.7.77). Catalysed by molybdenum cofactor guanylyltransferase: M673_14075.
Dopamine <=> 3,4-Dihydroxyphenylacetaldehyde. Dopamine + H2O + Oxygen <=> 3,4-Dihydroxyphenylacetaldehyde + Ammonia + Hydrogen peroxide (R04300, EC 1.4.3.4). Catalysed by monoamine oxidase: M673_10910.
3-Methoxytyramine <=> 3-Methoxy-4-hydroxyphenylacetaldehyde. 3-Methoxytyramine + H2O + Oxygen <=> 3-Methoxy-4-hydroxyphenylacetaldehyde + Hydrogen peroxide + Ammonia (R04890, EC 1.4.3.4). Catalysed by monoamine oxidase: M673_10910.
5-Oxoproline <=> L-Glutamate. ATP + 5-Oxoproline + 2 H2O <=> ADP + Orthophosphate + L-Glutamate (R00251, EC 3.5.2.9). Catalysed by 5-oxoprolinase (ATP-hydrolysing) subunit A: M673_18710, M673_22850, M673_22910.
Propanoate <=> Propanoyl-CoA. ATP + Propanoate + CoA <=> AMP + Diphosphate + Propanoyl-CoA (R00925, EC 6.2.1.1). Catalysed by acetyl-CoA synthetase: M673_02270, M673_22575.
D-Tagatose 1,6-bisphosphate <=> D-Glyceraldehyde 3-phosphate. D-Tagatose 1,6-bisphosphate <=> Glycerone phosphate + D-Glyceraldehyde 3-phosphate (R01069, EC 4.1.2.40). Catalysed by tagatose 1,6-diphosphate aldolase: M673_22430.
D-Tagatose 6-phosphate <=> D-Fructose 6-phosphate (R11623, EC 5.1.3.40). Catalysed by D-tagatose 6-phosphate 4-epimerase: M673_21970.
myo-Inositol 4-phosphate <=> myo-Inositol. myo-Inositol 4-phosphate + H2O <=> myo-Inositol + Orthophosphate (R01186, EC 3.1.3.25). Catalysed by myo-inositol-1(or 4)-monophosphatase: M673_06580, M673_07935, M673_16030, M673_20865, M673_22155.
Glycerone <=> Glycerone phosphate. Phosphoenolpyruvate + Glycerone <=> Pyruvate + Glycerone phosphate (R01012, EC 2.7.1.121). Catalysed by phosphoenolpyruvate---glycerone phosphotransferase subunit DhaK: M673_19535, M673_19545; phosphoenolpyruvate---glycerone phosphotransferase subunit DhaL: M673_19530, M673_19540.
4-Aminobutyraldehyde <=> 4-Aminobutanoate. 4-Aminobutyraldehyde + NADP+ + H2O <=> 4-Aminobutanoate + NADPH + H+ (R01986, EC 1.2.1.3). Catalysed by aldehyde dehydrogenase (NAD+): M673_04135, M673_06745, M673_08015.
4-Aminobutyraldehyde <=> 4-Aminobutanoate. 4-Aminobutyraldehyde + NAD+ + H2O <=> 4-Aminobutanoate + NADH + H+ (R02549, EC 1.2.1.3). Catalysed by aldehyde dehydrogenase (NAD+): M673_04135, M673_06745, M673_08015.
Putrescine <=> N-Acetylputrescine. Acetyl-CoA + Putrescine <=> CoA + N-Acetylputrescine (R01154, EC 2.3.1.57). Catalysed by diamine N-acetyltransferase: M673_18925.
5-Hydroxy-N-formylkynurenine <=> 5-Hydroxykynurenine. 5-Hydroxy-N-formylkynurenine + H2O <=> 5-Hydroxykynurenine + Formate (R04911, EC 3.5.1.9). Catalysed by arylformamidase: M673_05280.
L-Noradrenaline <=> 3,4-Dihydroxymandelaldehyde. L-Noradrenaline + H2O + Oxygen <=> 3,4-Dihydroxymandelaldehyde + Ammonia + Hydrogen peroxide (R02532, EC 1.4.3.4). Catalysed by monoamine oxidase: M673_10910.
3,4-Dihydroxymandelaldehyde <=> L-Adrenaline. L-Adrenaline + H2O + Oxygen <=> 3,4-Dihydroxymandelaldehyde + Methylamine + Hydrogen peroxide (R02919, EC 1.4.3.4). Catalysed by monoamine oxidase: M673_10910.
L-Metanephrine <=> 3-Methoxy-4-hydroxyphenylglycolaldehyde. L-Metanephrine + H2O + Oxygen <=> 3-Methoxy-4-hydroxyphenylglycolaldehyde + Hydrogen peroxide + Methylamine (R04894, EC 1.4.3.4). Catalysed by monoamine oxidase: M673_10910.
3,4-Dihydroxymandelaldehyde <=> 3,4-Dihydroxyphenylethyleneglycol. 3,4-Dihydroxyphenylethyleneglycol + NAD+ <=> 3,4-Dihydroxymandelaldehyde + NADH + H+ (R04880, EC 1.1.1.1). Catalysed by S-(hydroxymethyl)glutathione dehydrogenase / alcohol dehydrogenase: M673_02655; alcohol dehydrogenase, propanol-preferring: M673_03640.
L-Normetanephrine <=> 3-Methoxy-4-hydroxyphenylglycolaldehyde. L-Normetanephrine + H2O + Oxygen <=> 3-Methoxy-4-hydroxyphenylglycolaldehyde + Ammonia + Hydrogen peroxide (R04893, EC 1.4.3.4). Catalysed by monoamine oxidase: M673_10910.
Creatinine <=> Creatine. Creatinine + H2O <=> Creatine (R01884, EC 3.5.2.10). Catalysed by creatinine amidohydrolase: M673_07345.
Creatinine <=> N-Methylhydantoin. Creatinine + H2O <=> N-Methylhydantoin + Ammonia (R02922, EC 3.5.4.21). Catalysed by cytosine/creatinine deaminase: M673_23355.
N-Methylhydantoin <=> N-Carbamoylsarcosine. ATP + N-Methylhydantoin + 2 H2O <=> ADP + Orthophosphate + N-Carbamoylsarcosine (R03187, EC 3.5.2.14). Catalysed by N-methylhydantoinase A: M673_20405, M673_22805; N-methylhydantoinase B: M673_20425, M673_22810.
L-Glutamate 5-semialdehyde <=> L-Glutamate. L-Glutamate 5-semialdehyde + NAD+ + H2O <=> L-Glutamate + NADH + H+ (R00245, EC 1.2.1.88). Catalysed by RHH-type transcriptional regulator, proline utilization regulon repressor / proline dehydrogenase / delta 1-pyrroline-5-carboxylate dehydrogenase: M673_08285.
3'-Phosphoadenylyl sulfate <=> Adenylyl sulfate. 3'-Phosphoadenylyl sulfate + H2O <=> Adenylyl sulfate + Orthophosphate (R00508, EC 3.1.3.7). Catalysed by 3'(2'), 5'-bisphosphate nucleotidase: M673_00685.
Galactitol <=> D-Tagatose. Galactitol + NAD+ <=> D-Tagatose + NADH + H+ (R02928, EC 1.1.1.16). Catalysed by galactitol 2-dehydrogenase / sorbitol dehydrogenase: M673_21990.
D-Tagatose <=> D-Tagatose 6-phosphate. ATP + D-Tagatose <=> ADP + D-Tagatose 6-phosphate (R02927, EC 2.7.1.101). Catalysed by tagatose kinase: M673_21975.
Galactitol <=> Galactitol 1-phosphate. Galactitol + Protein N(pi)-phospho-L-histidine <=> Galactitol 1-phosphate + Protein histidine (R05570, EC 2.7.1.200). Catalysed by galactitol PTS system EIIA component: M673_02280; galactitol PTS system EIIB component: M673_02285; galactitol PTS system EIIC component: M673_02275.
D-Galactose <=> D-Galactono-1,4-lactone. D-Galactose + NAD+ <=> D-Galactono-1,4-lactone + NADH + H+ (R01094, EC 1.1.1.48). Catalysed by D-galactose 1-dehydrogenase: M673_09265.
D-Galactose <=> D-Galactono-1,4-lactone. D-Galactose + NADP+ <=> D-Galactono-1,4-lactone + NADPH + H+ (R01097, EC 1.1.1.48). Catalysed by D-galactose 1-dehydrogenase: M673_09265.
UDP-L-arabinose <=> UDP-L-arabinofuranose (R09009, EC 5.4.99.9). Catalysed by UDP-galactopyranose mutase: M673_08975.
Raffinose <=> Sucrose. Raffinose + H2O <=> D-Galactose + Sucrose (R01103, EC 3.2.1.22). Catalysed by alpha-galactosidase: M673_01610, M673_01620.
Melibiose <=> D-Glucose. Melibiose + H2O <=> D-Galactose + D-Glucose (R01101, EC 3.2.1.22). Catalysed by alpha-galactosidase: M673_01610, M673_01620.
D-Gal alpha 1->6D-Gal alpha 1->6D-Glucose <=> D-Galactose. D-Gal alpha 1->6D-Gal alpha 1->6D-Glucose + H2O <=> D-Galactose + Melibiose (R05549, EC 3.2.1.22). Catalysed by alpha-galactosidase: M673_01610, M673_01620.
Raffinose <=> Stachyose. Stachyose + H2O <=> Raffinose + D-Galactose (R03634, EC 3.2.1.22). Catalysed by alpha-galactosidase: M673_01610, M673_01620.
sn-Glycerol 3-phosphate <=> Glycerone phosphate. sn-Glycerol 3-phosphate + NAD+ <=> Glycerone phosphate + NADH + H+ (R00842, EC 1.1.1.94). Catalysed by glycerol-3-phosphate dehydrogenase (NAD(P)+): M673_02825.
sn-Glycerol 3-phosphate <=> Glycerone phosphate. sn-Glycerol 3-phosphate + NADP+ <=> Glycerone phosphate + NADPH + H+ (R00844, EC 1.1.1.94). Catalysed by glycerol-3-phosphate dehydrogenase (NAD(P)+): M673_02825.
sn-Glycerol 3-phosphate <=> Glycerol. ATP + Glycerol <=> ADP + sn-Glycerol 3-phosphate (R00847, EC 2.7.1.30). Catalysed by glycerol kinase: M673_08910, M673_22055.
sn-Glycerol 3-phosphate <=> Glycerone phosphate. sn-Glycerol 3-phosphate + FAD <=> Glycerone phosphate + FADH2 (R00848, EC 1.1.5.3). Catalysed by glycerol-3-phosphate dehydrogenase: M673_06805, M673_13400, M673_22020.
sn-Glycerol 3-phosphate <=> 1-Acyl-sn-glycerol 3-phosphate. Acyl phosphate + sn-Glycerol 3-phosphate <=> 1-Acyl-sn-glycerol 3-phosphate + Orthophosphate (R12241, EC 2.3.1.275). Catalysed by acyl phosphate:glycerol-3-phosphate acyltransferase: M673_11650.
1,2-Diacyl-sn-glycerol <=> Phosphatidate. ATP + 1,2-Diacyl-sn-glycerol <=> ADP + Phosphatidate (R02240, EC 2.7.1.107). Catalysed by diacylglycerol kinase (ATP): M673_16905, M673_19945.
N-Acetyl-D-glucosamine 6-phosphate <=> D-Glucosamine 6-phosphate. N-Acetyl-D-glucosamine 6-phosphate + H2O <=> D-Glucosamine 6-phosphate + Acetate (R02059, EC 3.5.1.25). Catalysed by N-acetylglucosamine-6-phosphate deacetylase: M673_10905.
N-Acetyl-D-glucosamine 6-phosphate <=> N-Acetylmuramic acid 6-phosphate. (R)-Lactate + N-Acetyl-D-glucosamine 6-phosphate <=> N-Acetylmuramic acid 6-phosphate + H2O (R08555, EC 4.2.1.126). Catalysed by N-acetylmuramic acid 6-phosphate etherase: M673_06730.
Lactosylceramide <=> Globotriaosylceramide. H2O + Globotriaosylceramide <=> D-Galactose + Lactosylceramide (R05961, EC 3.2.1.22). Catalysed by alpha-galactosidase: M673_01610, M673_01620.
Ethanolamine <=> Acetaldehyde. Ethanolamine <=> Acetaldehyde + Ammonia (R00749, EC 4.3.1.7). Catalysed by ethanolamine ammonia-lyase large subunit: M673_21015; ethanolamine ammonia-lyase small subunit: M673_21020.
CDP-diacylglycerol <=> Phosphatidylglycerophosphate. CDP-diacylglycerol + sn-Glycerol 3-phosphate <=> CMP + Phosphatidylglycerophosphate (R01801, EC 2.7.8.5). Catalysed by CDP-diacylglycerol---glycerol-3-phosphate 3-phosphatidyltransferase: M673_12960.
Cardiolipin <=> Phosphatidylglycerol. 2 Phosphatidylglycerol <=> Cardiolipin + Glycerol (R07390, EC 2.7.8.-). Catalysed by cardiolipin synthase A/B: M673_10520.
D-Glucose 6-phosphate <=> D-Glucose. ATP + D-Glucose <=> ADP + D-Glucose 6-phosphate (R00299, EC 2.7.1.2). Catalysed by glucokinase: M673_03300; glucokinase: M673_22375.
D-Glucose 6-phosphate <=> D-Fructose 6-phosphate (R00771, EC 5.3.1.9). Catalysed by glucose-6-phosphate isomerase: M673_06645.
D-Ornithine <=> 5-Amino-2-oxopentanoic acid. D-Ornithine + 2-Oxo acid <=> 5-Amino-2-oxopentanoic acid + D-Amino acid (R02459, EC 2.6.1.21). Catalysed by D-alanine transaminase: M673_13215.
Glutathione <=> Cys-Gly. Glutathione + H2O <=> Cys-Gly + L-Glutamate (R00494, EC 3.4.19.13). Catalysed by gamma-glutamyltranspeptidase / glutathione hydrolase: M673_05260, M673_21235.
Cys-Gly <=> Glycine + L-Cysteine. Cys-Gly + H2O <=> L-Cysteine + Glycine (R00899, EC 3.4.11.1, 3.4.11.2). Catalysed by leucyl aminopeptidase: M673_04500, M673_13005; aminopeptidase N: M673_14540.
Glutathione <=> (5-L-Glutamyl)-L-amino acid. Glutathione + L-Amino acid <=> Cys-Gly + (5-L-Glutamyl)-L-amino acid (R01262, EC 2.3.2.2). Catalysed by gamma-glutamyltranspeptidase / glutathione hydrolase: M673_05260, M673_21235.
Glutathione <=> R-S-Glutathione. RX + Glutathione <=> Halide + R-S-Glutathione (R03522, EC 2.5.1.18). Catalysed by glutathione S-transferase: M673_00750, M673_01660, M673_02980, M673_05100, M673_08300, M673_08640, M673_12150, M673_12945, M673_21495, M673_23385.
R-S-Glutathione <=> R-S-Cysteinylglycine. R-S-Glutathione + H2O <=> R-S-Cysteinylglycine + L-Glutamate (R03916, EC 2.3.2.2). Catalysed by gamma-glutamyltranspeptidase / glutathione hydrolase: M673_05260, M673_21235.
R-S-Cysteinylglycine <=> S-Substituted L-cysteine. R-S-Cysteinylglycine + H2O <=> S-Substituted L-cysteine + Glycine (R04951, EC 3.4.11.1, 3.4.11.2). Catalysed by leucyl aminopeptidase: M673_04500, M673_13005; aminopeptidase N: M673_14540.
Glutathione disulfide <=> Glutathione. 2 Glutathione + NADP+ <=> Glutathione disulfide + NADPH + H+ (R00115, EC 1.8.1.7). Catalysed by glutathione reductase (NADPH): M673_10255.
Glutathione <=> 5-Oxoproline + Cys-Gly. Glutathione <=> Cys-Gly + 5-Oxoproline (R11861, EC 4.3.2.7). Catalysed by glutathione-specific gamma-glutamylcyclotransferase: M673_16720.
Glutathione disulfide <=> Glutathione. 2 Glutathione + ROOH <=> Glutathione disulfide + H2O + ROH (R12578, EC 1.11.1.27). Catalysed by glutaredoxin/glutathione-dependent peroxiredoxin: M673_09725.
L-Fuculose 1-phosphate <=> Glycerone phosphate. L-Fuculose 1-phosphate <=> Glycerone phosphate + (S)-Lactaldehyde (R02262, EC 4.1.2.17). Catalysed by L-fuculose-phosphate aldolase: M673_21350.
L-Fucose <=> L-Fucono-1,5-lactone. L-Fucose + NAD+ <=> L-Fucono-1,5-lactone + NADH + H+ (R08926, EC 1.1.1.122). Catalysed by D-threo-aldose 1-dehydrogenase: M673_16300.
Nitroalkane <=> Nitrite. Ethylnitronate + Oxygen + Reduced FMN <=> Acetaldehyde + Nitrite + FMN + H2O (R00025, EC 1.13.12.16). Catalysed by nitronate monooxygenase: M673_09010.
Peptide <=> L-Proline. Peptide + H2O <=> L-Proline + Peptide (R00135, EC 3.4.11.5). Catalysed by proline iminopeptidase: M673_13250.
(R)-Malate <=> Pyruvate. (R)-Malate + NAD+ <=> Pyruvate + CO2 + NADH + H+ (R00215, EC 1.1.1.83). Catalysed by tartrate dehydrogenase/decarboxylase / D-malate dehydrogenase: M673_07940.
